One subsystem of DF (cumbof/muODE), a genome-scale metabolic model of an organism or community that the file does not name: 4 reactions and 2 genes.

1. ATP:L-methionine S-adenosyltransferase, EC 2.5.1.6
   H2O + ATP + L-Methionine => PPi + Phosphate + H+ + S-Adenosyl-L-methionine  (cytosol)
   Genes: CP102279_1_125
   KEGG R00177; MetaNetX MNXR101407

2. S-(5-deoxy-D-ribos-5-yl)-L-homocysteine homocysteine-lyase, EC 4.4.1.21
   H2O + S-Ribosylhomocysteine <=> D-Ribose + Homocysteine  (cytosol)
   Genes: CP102279_1_1308

3. S-ribosylhomocysteine lyase, EC 4.4.1.21
   S-Ribosylhomocysteine <=> Homocysteine + 4-5-dihydroxy-2-3-pentanedione  (cytosol)
   Genes: CP102279_1_1308
   KEGG R01291; MetaNetX MNXR104026

4. ATP:L-selenomethione S-adenosyltransferase, EC 2.5.1.6
   H2O + ATP + Selenomethionine => PPi + Phosphate + H+ + Se-Adenosylselenomethionine  (cytosol)
   Genes: CP102279_1_125
   KEGG R04771; MetaNetX MNXR104321

Genes: CP102279_1_125, CP102279_1_1308

Subsystem: PWY-6151-GS